AGORA2 Streptococcus pneumoniae GA58581: Vitamin B2 metabolism
Organism: Streptococcus pneumoniae GA58581
4 reactions and 4 genes.

1. Ferroxidase, EC 1.16.3.1
   4 Fe2+ + 4 H+ + O2 -> 4 Fe3+ + 2 H2O  (cytosol)
   Genes: CN59_RS08580
   MetaNetX MNXR2250

2. GTP diphosphokinase, EC 2.7.6.5
   ATP + GTP -> AMP + Guanosine 3-diphosphate 5-triphosphate + H+  (cytosol)
   Genes: CN59_RS08885 or CN59_RS05595
   MetaNetX MNXR69192

3. Riboflavin Kinase, EC 2.7.1.26
   ATP + Riboflavin -> ADP + FMN + H+  (cytosol)
   Genes: 1105118.3.512_19_17.peg
   KEGG R00549; MetaNetX MNXR103429

4. FMN Adenylyltransferase, EC 2.7.7.2
   ATP + FMN + H+ -> FAD + Diphosphate  (cytosol)
   Genes: 1105118.3.512_19_17.peg
   Rhea 17240; KEGG R00161; MetaNetX MNXR95501